Vitamin B12 metabolism in Bacteroides stercoris
Subsystem of Bifidobacterium stercoris ATCC 43183 (AlGepe/BioDataAnalysis), a genome-scale metabolic model of Bacteroides stercoris. It holds 9 reactions and 4 genes.

- proton + ATP + Cobinamide <=> triphosphate(5-) + Adenosyl cobinamide in the cytosol. Cobinamide adenyltransferase (EC 2.5.1.17), encoded by unknown gene.
- ATP + Adenosyl cobinamide => proton + Adenosyl cobinamide phosphate + ADP in the cytosol. Adenosyl cobinamide kinase (EC 2.7.1.156), encoded by g.239977.CDS.1312.
- proton + Adenosyl cobinamide phosphate + GTP => Diphosphate + Adenosine-GDP-cobinamide in the cytosol. Adenosyl cobinamide phosphate guanyltransferase (EC 2.7.1.156), encoded by unknown gene.
- Adenosine-GDP-cobinamide + N1-(alpha-D-ribosyl)-5,6-dimethylbenzimidazole => proton + Adenosylcobalamin + GMP in the cytosol. Adenosylcobalamin 5-phosphate synthase (EC 3.1.3.73), encoded by unknown gene.
- GTP + Adenosyl cobinamide => proton + Adenosyl cobinamide phosphate + GDP in the cytosol. Adenosyl cobinamide kinase (GTP) (EC 2.7.1.156), encoded by g.239977.CDS.1312.
- cobalt-precorrin 8 <=> Cobyrinate in the cytosol. precorrin-8X methylmutase (EC 5.4.1.2), encoded by g.239977.CDS.1350 or g.239977.CDS.1375.
- Water + 2 ATP + 2 L-glutamine + Cobyrinate => proton + Diphosphate + 2 ADP + 2 L-glutamate(1-) + Cob(II)yrinate a,c diamide in the cytosol. Cob(II)yrinate a,c-diamide synthase (glutamine-hydrolysing) (EC 6.3.1.-), encoded by g.239977.CDS.983.
- proton + Precorrin 8 => Hydrogenobyrinate in the cytosol. precorrin-8X methylmutase (EC 5.4.1.2), encoded by g.239977.CDS.1375 or g.239977.CDS.1350.
- Water + N1-(5-Phospho-alpha-D-ribosyl)-5,6-dimethylbenzimidazole => hydrogenphosphate + N1-(alpha-D-ribosyl)-5,6-dimethylbenzimidazole in the cytosol. alpha-ribazole 5-phosphate phosphatase (EC 3.1.3.-), encoded by unknown gene.